Cardiolipin Biosynthesis CL(8:0/12:0/15:0/i-18:0) (SMP0227094)

Organism: Homo sapiens
Category: Metabolite Pathway / Metabolic

Summary
Cardiolipin (CL) is an important component of the inner mitochondrial membrane where it constitutes about 20% of the total lipid composition. It is essential for the optimal function of numerous enzymes that are involved in mitochondrial energy metabolism (Wikipedia). Cardiolipin biosynthesis occurs mainly in the mitochondria, but there also exists an alternative synthesis route for CDP-diacylglycerol that takes place in the endoplasmic reticulum. This second route may supplement this pathway. All membrane-localized enzymes are coloured dark green in the image. First, dihydroxyacetone phosphate (or glycerone phosphate) from glycolysis is used by the cytosolic enzyme glycerol-3-phosphate dehydrogenase [NAD(+)] to synthesize sn-glycerol 3-phosphate. Second, the mitochondrial outer membrane enzyme glycerol-3-phosphate acyltransferase esterifies an acyl-group to the sn-1 position of sn-glycerol 3-phosphate to form 1-acyl-sn-glycerol 3-phosphate (lysophosphatidic acid or LPA). Third, the enzyme 1-acyl-sn-glycerol-3-phosphate acyltransferase converts LPA into phosphatidic acid (PA or 1,2-diacyl-sn-glycerol 3-phosphate) by esterifying an acyl-group to the sn-2 position of the glycerol backbone. PA is then transferred to the inner mitochondrial membrane to continue cardiolipin synthesis. Fourth, magnesium-dependent phosphatidate cytidylyltransferase catalyzes the conversion of PA into CDP-diacylglycerol. Fifth, CDP-diacylglycerol--glycerol-3-phosphate 3-phosphatidyltransferase synthesizes phosphatidylglycerophosphate (PGP). Sixth, phosphatidylglycerophosphatase and protein-tyrosine phosphatase dephosphorylates PGP to form phosphatidylglycerol (PG). Last, cardiolipin synthase catalyzes the synthesis of cardiolipin by transferring a phosphatidyl group from a second CDP-diacylglycerol to PG. It requires a divalent metal cation cofactor.

Proteins
Glycerol-3-phosphate dehydrogenase [NAD(+)], cytoplasmic (GPD1, P21695); 1-Acyl-sn-glycerol-3-phosphate acyltransferase epsilon (AGPAT5, Q9NUQ2); Phosphatidate cytidylyltransferase 2 (CDS2, O95674); CDP-diacylglycerol--glycerol-3-phosphate 3-phosphatidyltransferase, mitochondrial (PGS1, Q32NB8); Phosphatidylglycerophosphatase and protein-tyrosine phosphatase 1 (PTPMT1, Q8WUK0); Cardiolipin synthase (CRLS1, Q9UJA2); Glycerol-3-phosphate acyltransferase

Genes in the diagram
GPAM

Metabolites
Coenzyme A; Cytidine monophosphate; Cytidine triphosphate; Dihydroxyacetone phosphate; Glycerol 3-phosphate; Hydrogen Ion; Lauroyl-CoA; LysoPA(8:0/0:0); NAD; NADH; Octanoyl-CoA; PA(8:0/12:0); PG(16:0/16:0); Phosphate; Pyrophosphate; Water

Reactions among these elements
1. Dihydroxyacetone phosphate + NADH => Glycerol 3-phosphate + NAD; enzyme: Glycerol-3-phosphate dehydrogenase [NAD(+)], cytoplasmic (GPD1)
2. Octanoyl-CoA + Glycerol 3-phosphate => Coenzyme A + LysoPA(8:0/0:0); enzyme: Glycerol-3-phosphate acyltransferase (GPAM)
3. LysoPA(8:0/0:0) + Lauroyl-CoA => Coenzyme A + PA(8:0/12:0); enzyme: 1-Acyl-sn-glycerol-3-phosphate acyltransferase epsilon

References
PMID 16678169, PMID 21173190, PMID 22409430, PMID 18238778, PMID 24549054, PMID 7772607, PMID 14702039, PMID 17974005